AGORA2 Acinetobacter baumannii AC12: Exchange/demand reaction
Organism: Acinetobacter baumannii AC12
157 reactions and 107 genes.

- ATP + H2O -> ADP + H+ + phosphate in the cytosol. Demand for ATP, Cytosolic, no gene assigned.
- -> DNA replication in the cytosol. DNA replication, encoded by Acinetobacter_baumannii_AC12__.RAST.CDS.3264 and Acinetobacter_baumannii_AC12__.RAST.CDS.3084 and unknown gene and Acinetobacter_baumannii_AC12__.RAST.CDS.430 and Acinetobacter_baumannii_AC12__.RAST.CDS.2212 and unknown gene and Acinetobacter_baumannii_AC12__.RAST.CDS.157 and Acinetobacter_baumannii_AC12__.RAST.CDS.3263 and (Acinetobacter_baumannii_AC12__.RAST.CDS.3609 or Acinetobacter_baumannii_AC12__.RAST.CDS.1898 or Acinetobacter_baumannii_AC12__.RAST.CDS.1147) and (Acinetobacter_baumannii_AC12__.RAST.CDS.1577 or Acinetobacter_baumannii_AC12__.RAST.CDS.1950) and Acinetobacter_baumannii_AC12__.RAST.CDS.1347 and Acinetobacter_baumannii_AC12__.RAST.CDS.1335 and unknown gene and Acinetobacter_baumannii_AC12__.RAST.CDS.2773 and unknown gene and Acinetobacter_baumannii_AC12__.RAST.CDS.3266 and Acinetobacter_baumannii_AC12__.RAST.CDS.95 and Acinetobacter_baumannii_AC12__.RAST.CDS.1336 and Acinetobacter_baumannii_AC12__.RAST.CDS.1349 and Acinetobacter_baumannii_AC12__.RAST.CDS.2657 and Acinetobacter_baumannii_AC12__.RAST.CDS.1083 and unknown gene and Acinetobacter_baumannii_AC12__.RAST.CDS.3491.
- -> Protein biosynthesis in the cytosol. Protein biosynthesis, encoded by Acinetobacter_baumannii_AC12__.RAST.CDS.2489 and Acinetobacter_baumannii_AC12__.RAST.CDS.2621 and Acinetobacter_baumannii_AC12__.RAST.CDS.2158 and Acinetobacter_baumannii_AC12__.RAST.CDS.2210 and Acinetobacter_baumannii_AC12__.RAST.CDS.2762 and Acinetobacter_baumannii_AC12__.RAST.CDS.1827 and Acinetobacter_baumannii_AC12__.RAST.CDS.2469 and Acinetobacter_baumannii_AC12__.RAST.CDS.2492 and Acinetobacter_baumannii_AC12__.RAST.CDS.2474 and Acinetobacter_baumannii_AC12__.RAST.CDS.2479 and Acinetobacter_baumannii_AC12__.RAST.CDS.3064 and Acinetobacter_baumannii_AC12__.RAST.CDS.3065 and Acinetobacter_baumannii_AC12__.RAST.CDS.2488 and Acinetobacter_baumannii_AC12__.RAST.CDS.1275 and Acinetobacter_baumannii_AC12__.RAST.CDS.2797 and Acinetobacter_baumannii_AC12__.RAST.CDS.2987 and Acinetobacter_baumannii_AC12__.RAST.CDS.2988 and Acinetobacter_baumannii_AC12__.RAST.CDS.2145 and Acinetobacter_baumannii_AC12__.RAST.CDS.2487 and Acinetobacter_baumannii_AC12__.RAST.CDS.2577 and Acinetobacter_baumannii_AC12__.RAST.CDS.2484 and Acinetobacter_baumannii_AC12__.RAST.CDS.1786 and (Acinetobacter_baumannii_AC12__.RAST.CDS.2331 or Acinetobacter_baumannii_AC12__.RAST.CDS.2677) and Acinetobacter_baumannii_AC12__.RAST.CDS.2533 and unknown gene and Acinetobacter_baumannii_AC12__.RAST.CDS.2470 and Acinetobacter_baumannii_AC12__.RAST.CDS.2986 and Acinetobacter_baumannii_AC12__.RAST.CDS.3579 and Acinetobacter_baumannii_AC12__.RAST.CDS.2157 and Acinetobacter_baumannii_AC12__.RAST.CDS.2481 and Acinetobacter_baumannii_AC12__.RAST.CDS.1773 and Acinetobacter_baumannii_AC12__.RAST.CDS.1681 and Acinetobacter_baumannii_AC12__.RAST.CDS.1368 and Acinetobacter_baumannii_AC12__.RAST.CDS.1742 and Acinetobacter_baumannii_AC12__.RAST.CDS.3307 and Acinetobacter_baumannii_AC12__.RAST.CDS.2476 and Acinetobacter_baumannii_AC12__.RAST.CDS.17 and Acinetobacter_baumannii_AC12__.RAST.CDS.3578 and Acinetobacter_baumannii_AC12__.RAST.CDS.2471 and Acinetobacter_baumannii_AC12__.RAST.CDS.197 and Acinetobacter_baumannii_AC12__.RAST.CDS.2163 and Acinetobacter_baumannii_AC12__.RAST.CDS.2472 and Acinetobacter_baumannii_AC12__.RAST.CDS.2008 and Acinetobacter_baumannii_AC12__.RAST.CDS.2490 and Acinetobacter_baumannii_AC12__.RAST.CDS.1331 and Acinetobacter_baumannii_AC12__.RAST.CDS.2246 and Acinetobacter_baumannii_AC12__.RAST.CDS.2796 and Acinetobacter_baumannii_AC12__.RAST.CDS.2475 and Acinetobacter_baumannii_AC12__.RAST.CDS.1828 and Acinetobacter_baumannii_AC12__.RAST.CDS.1774 and Acinetobacter_baumannii_AC12__.RAST.CDS.3262 and Acinetobacter_baumannii_AC12__.RAST.CDS.2491 and Acinetobacter_baumannii_AC12__.RAST.CDS.2152 and Acinetobacter_baumannii_AC12__.RAST.CDS.2493 and Acinetobacter_baumannii_AC12__.RAST.CDS.585 and Acinetobacter_baumannii_AC12__.RAST.CDS.2486 and Acinetobacter_baumannii_AC12__.RAST.CDS.2477 and unknown gene and Acinetobacter_baumannii_AC12__.RAST.CDS.2478 and Acinetobacter_baumannii_AC12__.RAST.CDS.2483 and Acinetobacter_baumannii_AC12__.RAST.CDS.2534 and Acinetobacter_baumannii_AC12__.RAST.CDS.2649 and Acinetobacter_baumannii_AC12__.RAST.CDS.3276 and Acinetobacter_baumannii_AC12__.RAST.CDS.3580 and Acinetobacter_baumannii_AC12__.RAST.CDS.1179 and Acinetobacter_baumannii_AC12__.RAST.CDS.2485 and Acinetobacter_baumannii_AC12__.RAST.CDS.1770 and Acinetobacter_baumannii_AC12__.RAST.CDS.2480 and Acinetobacter_baumannii_AC12__.RAST.CDS.86 and Acinetobacter_baumannii_AC12__.RAST.CDS.2494 and Acinetobacter_baumannii_AC12__.RAST.CDS.2574 and Acinetobacter_baumannii_AC12__.RAST.CDS.848 and Acinetobacter_baumannii_AC12__.RAST.CDS.2153 and Acinetobacter_baumannii_AC12__.RAST.CDS.1826 and Acinetobacter_baumannii_AC12__.RAST.CDS.85 and Acinetobacter_baumannii_AC12__.RAST.CDS.2467 and Acinetobacter_baumannii_AC12__.RAST.CDS.2482.
- -> RNA transcription in the cytosol. RNA transcription, encoded by Acinetobacter_baumannii_AC12__.RAST.CDS.1760 and unknown gene and Acinetobacter_baumannii_AC12__.RAST.CDS.2625 and Acinetobacter_baumannii_AC12__.RAST.CDS.3577 and Acinetobacter_baumannii_AC12__.RAST.CDS.2468 and Acinetobacter_baumannii_AC12__.RAST.CDS.3261 and Acinetobacter_baumannii_AC12__.RAST.CDS.864 and unknown genes and Acinetobacter_baumannii_AC12__.RAST.CDS.503 and Acinetobacter_baumannii_AC12__.RAST.CDS.2575 and Acinetobacter_baumannii_AC12__.RAST.CDS.1980 and Acinetobacter_baumannii_AC12__.RAST.CDS.3576.
Boundary reactions, cytosol, leaves the system: 4-Hydroxy-benzyl alcohol; 5-deoxyribose; 5-Methylthio-D-ribose; S-Adenosyl-4-methylthio-2-oxobutanoate; Sodium; Biotin; 5-Deoxyadenosine; [ThiS protein].
Boundary reactions, extracellular space, both ways: 2-Hydroxyphenylacetate; 4-Aminobutanoate; 4-hydroxyphenylacetate; 7-Aminoclonazepam; Malonate; L-cysteate(1-); Acetate; Acetoacetate; Acetaldehyde; N-acetyl-D-glucosamine; Adenine; Adenosylcobalamin; 2-Oxoglutarate; D-alanine; L-alanine; L-alanyl-L-aspartate; L-alanyl-L-glutamine; L-alanyl-L-glutamate; L-alanylglycine; L-alanyl-L-histidine; L-alanyl-L-leucine; L-alanyl-L-threonine; Allantoin; 7-Amino Nitrozepam; Arbutin; L-arginine; L-aspartate; (R)-3-hydroxybutyrate; Butyrate; butanesulfonate; calcium(2+); Cob(I)alamin; Cob(II)alamin; Cadmium; L-cysteinylglycine; Chloramphenicol; Choline; Citrate; Chloride; Carbon dioxide; Co2+; cytosine; Cu2+; Cyanate; Clonazepam; ethanesulfonate; Ethanol; Fe2+; Fe3+; Ferrichrome; D-Fructose; Fumarate; D-Galactonate; galactitol; D-Glucosamine; glycolaldehyde; D-glucose; L-glutamate; Glycine; Glycyl-L-asparagine; Glycyl-L-aspartate; glycine betaine; Gly-Cys; Glycyl-L-glutamine; Glycyl-L-glutamate; Glycylleucine; Glycyl-L-methionine; Glycylphenylalanine; Glycylproline; Glycyl-L-tyrosine; proton; Water; Hexadecanoate (n-C16:0); hexanesulfonate; Hg2+; L-histidine; Hypoxanthine; L-isoleucine; Isethionic acid; potassium; D-lactate; L-lactate; L-leucine; L-lysine; L-malate; Maltose; D-Mannose; methanol; D-Methionine; L-methionine; L-methionyl-L-alanine; L-methionine-R-sulfoxide; L-Methionine Sulfoxide; magnesium; Mn2+; D-Mannitol; 3-(n-Morpholino)Propanesulfonic Acid; Menaquinone 8; methanesulfonate; Sodium; Nicotinate; Nitrosochloramphenicol; Ammonium; NMN; Nitrite; Nitrate; Nitrazepam, Benzalin, Neozepam; O2; octadecanoate (n-C18:0); Ornithine; oxalate(2-); phenylacetate; Lead; L-phenylalanine; Protoheme; keto-phenylpyruvate; hydrogenphosphate; Pimelate; (R)-Pantothenate; Diphosphate; L-proline; Riboflavin; Salicin; D-glucitol; D-serine; L-serine; sulfate; Spermidine; Succinate; Sucrose; sulfoacetate; Taurine; Thiamin; Trehalose; L-tryptophan; thiosulfate(2-); tetradecanoate (n-C14:0); L-tyrosine; uracil; L-valine; Xanthine; Zinc.
Boundary reactions, cytosol, both ways: Produced biomass; Sulfur; Thiocarboxy-[ThiS protein].